One subsystem of AGORA2 Escherichia coli 201600 1, a genome-scale metabolic model of Escherichia coli 201600 1, version 2.01: 4 reactions and 6 genes.

reaction | equation | compartment | EC | gene rule | PMID
4 hydroxybenzoate carboxy lyase phenol forming | 4-hydroxybenzoate + proton <=> Carbon dioxide + Phenol | cytosol | - | EC2016001_RS00855 | -
4-Nitrophenyl phosphate phosphohydrolase | 4-nitrophenyl phosphate(2-) + Water => proton + hydrogenphosphate + 4-Hydroxynitrobenzene, p-Nitrophenol | cytosol | 3.1.3.1, 3.1.3.2, 3.1.3.41 | (EC2016001_RS04190 or WP_001459513.1) or WP_000114258.1 | -
ATP:anthranilate N-adenylyltransferase | anthranilate + ATP <=> N-Adenylylanthranilate + Diphosphate | cytosol | - | EC2016001_RS02885 | -
Acylamide aminohydrolase | Benzamide + Water => benzoate + Ammonium | cytosol | 3.5.1.4 | EC2016001_RS03170 | -

Subsystem: Aminobenzoate degradation